A KEGG organism pathway
Organism: Marinobacter sp. BSs20148 (Prokaryotes > Bacteria > other Gammaproteobacteria > Marinobacter)
The steps and any description are KEGG's general ones. This genome's genes are matched to them by orthology.

Reaction sequence 1 (genes listed for only part of it)
Step 1: Pyruvate => (R)-2-Methylmalate. Reaction R07399. No gene is listed for this step.
Step 2: (R)-2-Methylmalate <=> 2-Methylmaleate. (R)-2-Methylmalate <=> 2-Methylmaleate + H2O (R03896, EC 4.2.1.35). Catalysed by 3-isopropylmalate/(R)-2-methylmalate dehydratase large subunit: leuC (MRBBS_2134); 3-isopropylmalate/(R)-2-methylmalate dehydratase small subunit: leuD (MRBBS_2133).
Step 3: 2-Methylmaleate <=> D-erythro-3-Methylmalate. 2-Methylmaleate + H2O <=> D-erythro-3-Methylmalate (R03898, EC 4.2.1.35). Catalysed by 3-isopropylmalate/(R)-2-methylmalate dehydratase large subunit: leuC; 3-isopropylmalate/(R)-2-methylmalate dehydratase small subunit: leuD.
Step 4: D-erythro-3-Methylmalate <=> 2-Oxobutanoate. 2-Oxobutanoate + CO2 + NADH + H+ <=> D-erythro-3-Methylmalate + NAD+ (R00994, EC 1.1.1.85). Catalysed by 3-isopropylmalate dehydrogenase: leuB (MRBBS_2132).

Further reactions
* Pyruvate => Parapyruvate. Parapyruvate <=> 2 Pyruvate (R00008, EC 4.1.3.17). Catalysed by 4-hydroxy-4-methyl-2-oxoglutarate aldolase: proA (MRBBS_1267).
* Pyruvate => (S)-2-Acetolactate. (S)-2-Acetolactate + CO2 <=> 2 Pyruvate (R00226, EC 2.2.1.6). Catalysed by acetolactate synthase I/II/III large subunit: ilvI (MRBBS_3125), ilvG (MRBBS_2572), ilvB (MRBBS_3403), MRBBS_1277, ilvI (MRBBS_0742), budB (MRBBS_0150), ilvB (MRBBS_1318); acetolactate synthase I/III small subunit: ilvH (MRBBS_0743); acetolactate synthase II small subunit: MRBBS_2573.
* Itaconate <=> Itaconyl-CoA. ATP + Itaconate + CoA <=> ADP + Orthophosphate + Itaconyl-CoA (R02404, EC 6.2.1.5). Catalysed by succinyl-CoA synthetase alpha subunit: sucD (MRBBS_1712); succinyl-CoA synthetase beta subunit: sucC (MRBBS_1711).

This pathway is C5-Branched dibasic acid metabolism - Marinobacter sp. BSs20148.
KEGG pathway mbs00660
Class: Metabolism > Carbohydrate metabolism
